AAA024D14Balanced (celawson87/reverseEcology): Isobutyryl-CoA to Propionyl-CoA Module|Isoleucine degradation|Branched chain amino acid degradation regulons
Organism: an organism or community that the file does not name
8 reactions and 1 gene.

reaction | equation | compartment | EC | gene rule | PMID
Lauroyl-CoA:acetyl-CoA C-acyltransferase | Lauroyl-CoA + Acetyl-CoA <-> CoA + 3-Oxotetradecanoyl-CoA | cytoplasm | 2.3.1.16 | kb|g.236155.CDS.7 | -
Hexanoyl-CoA:acetyl-CoA C-acyltransferase | Acetyl-CoA + Hexanoyl-CoA <-> CoA + 3-Oxooctanoyl-CoA | cytoplasm | 2.3.1.16 | kb|g.236155.CDS.7 | -
Propanoyl-CoA:acetyl-CoA C-acyltransferase | Propionyl-CoA + Acetyl-CoA <-> CoA + 2-Methylacetoacetyl-CoA | cytoplasm | 2.3.1.16 | kb|g.236155.CDS.7 | -
myristoyl-CoA:acetylCoA C-myristoyltransferase | Acetyl-CoA + Myristoyl-CoA <-> CoA + 3-Oxopalmitoyl-CoA | cytoplasm | 2.3.1.16, 2.3.1.155 | kb|g.236155.CDS.7 | -
Acetyl-CoA:acetyl-CoA C-acetyltransferase | Acetyl-CoA + Butyryl-CoA <-> CoA + 3-Oxohexanoyl-CoA | cytoplasm | 2.3.1.9, 2.3.1.16 | kb|g.236155.CDS.7 | -
Decanoyl-CoA:acetyl-CoA C-acyltransferase | Acetyl-CoA + Decanoyl-CoA <-> CoA + 3-Oxododecanoyl-CoA | cytoplasm | 2.3.1.16 | kb|g.236155.CDS.7 | -
Acetyl-CoA:acetyl-CoA C-acetyltransferase | 2 Acetyl-CoA <-> CoA + Acetoacetyl-CoA | cytoplasm | 2.3.1.16, 2.3.1.9 | kb|g.236155.CDS.7 | -
Octanoyl-CoA:acetyl-CoA C-acyltransferase | Acetyl-CoA + Octanoyl-CoA <-> CoA + 3-Oxodecanoyl-CoA | cytoplasm | 2.3.1.16 | kb|g.236155.CDS.7 | -